Pathway: Biosynthesis of secondary metabolites - Myxocyprinus asiaticus (Chinese sucker) (part 1 of 3)
KEGG pathway masi01110
Organism: Myxocyprinus asiaticus (Chinese sucker) (Eukaryotes > Animals > Fishes > Cypriniformes)
The steps and any description are KEGG's general ones. This genome's genes are matched to them by orthology.
Class: Pathway map

Heme biosynthesis, animals and fungi, glycine => heme (module M00868, complete in this genome):
(1) Glycine <=> 5-Aminolevulinate. Succinyl-CoA + Glycine <=> 5-Aminolevulinate + CoA + CO2 (R00830, EC 2.3.1.37). Catalysed by 5-aminolevulinate synthase: 127414702, 127424653, 127425944, 127428174.
(2) 5-Aminolevulinate <=> Porphobilinogen. 2 5-Aminolevulinate <=> Porphobilinogen + 2 H2O (R00036, EC 4.2.1.24). Catalysed by porphobilinogen synthase: 127428782, alad (127434053).
(3) Porphobilinogen <=> Hydroxymethylbilane. 4 Porphobilinogen + H2O <=> Hydroxymethylbilane + 4 Ammonia (R00084, EC 2.5.1.61). Catalysed by hydroxymethylbilane synthase: 127422507, 127429774, hmbsa (127437517).
(4) Hydroxymethylbilane <=> Uroporphyrinogen III. Hydroxymethylbilane <=> Uroporphyrinogen III + H2O (R03165, EC 4.2.1.75). Catalysed by uroporphyrinogen-III synthase: uros (127426679).
(5) Uroporphyrinogen III <=> Coproporphyrinogen III. Uroporphyrinogen III <=> Coproporphyrinogen III + 4 CO2 (R03197, EC 4.1.1.37). Catalysed by uroporphyrinogen decarboxylase: 127440472, 127442371.
(6) Coproporphyrinogen III <=> Protoporphyrinogen IX. Coproporphyrinogen III + Oxygen <=> Protoporphyrinogen IX + 2 CO2 + 2 H2O (R03220, EC 1.3.3.3). Catalysed by coproporphyrinogen III oxidase: 127415143, 127424452.
(7) Protoporphyrinogen IX <=> Protoporphyrin. Protoporphyrinogen IX + 3 Oxygen <=> Protoporphyrin + 3 Hydrogen peroxide (R03222, EC 1.3.3.4). Catalysed by protoporphyrinogen/coproporphyrinogen III oxidase: ppox (127453470).
(8) Protoporphyrin <=> Heme. Protoporphyrin + Fe2+ <=> Heme + 2 H+ (R00310, EC 4.98.1.1). Catalysed by protoporphyrin/coproporphyrin ferrochelatase: 127429259, fech (127430856).

C5 isoprenoid biosynthesis, mevalonate pathway (module M00095, complete in this genome):
(1) Acetyl-CoA <=> Acetoacetyl-CoA. 2 Acetyl-CoA <=> CoA + Acetoacetyl-CoA (R00238, EC 2.3.1.16, 2.3.1.9). Catalysed by acetyl-CoA C-acetyltransferase: acat2 (127415633), 127432429, 127433513; acetyl-CoA acyltransferase 2: acaa2 (127414512); acetyl-CoA acyltransferase: 127409668, 127415662; acetyl-CoA acyltransferase 1: acaa1 (127434786).
(2) Acetoacetyl-CoA + Acetyl-CoA <=> (S)-3-Hydroxy-3-methylglutaryl-CoA. (S)-3-Hydroxy-3-methylglutaryl-CoA + CoA <=> Acetyl-CoA + H2O + Acetoacetyl-CoA (R01978, EC 2.3.3.10). Catalysed by hydroxymethylglutaryl-CoA synthase: 127432348, hmgcs1 (127433278).
(3) (S)-3-Hydroxy-3-methylglutaryl-CoA <=> (R)-Mevalonate. (R)-Mevalonate + CoA + 2 NADP+ <=> (S)-3-Hydroxy-3-methylglutaryl-CoA + 2 NADPH + 2 H+ (R02082, EC 1.1.1.34). Catalysed by hydroxymethylglutaryl-CoA reductase (NADPH): hmgcra (127424367), 127429240, 127430821, 127440097.
(4) (R)-Mevalonate <=> (R)-5-Phosphomevalonate. ATP + (R)-Mevalonate <=> ADP + (R)-5-Phosphomevalonate (R02245, EC 2.7.1.36). Catalysed by mevalonate kinase: mvk (127440149).
(5) (R)-5-Phosphomevalonate <=> (R)-5-Diphosphomevalonate. ATP + (R)-5-Phosphomevalonate <=> ADP + (R)-5-Diphosphomevalonate (R03245, EC 2.7.4.2). Catalysed by phosphomevalonate kinase: pmvk (127452552).
(6) (R)-5-Diphosphomevalonate <=> Isopentenyl diphosphate. ATP + (R)-5-Diphosphomevalonate <=> ADP + Orthophosphate + Isopentenyl diphosphate + CO2 (R01121, EC 4.1.1.33). Catalysed by diphosphomevalonate decarboxylase: mvda (127455733).
(7) Isopentenyl diphosphate <=> Dimethylallyl diphosphate (R01123, EC 5.3.3.2). Catalysed by isopentenyl-diphosphate Delta-isomerase: idi1 (127431981), 127434274.

C10-C20 isoprenoid biosynthesis, non-plant eukaryotes (module M00367, complete in this genome):
(1) Dimethylallyl diphosphate + Isopentenyl diphosphate <=> Geranyl diphosphate. Dimethylallyl diphosphate + Isopentenyl diphosphate <=> Diphosphate + Geranyl diphosphate (R01658, EC 2.5.1.1). Catalysed by farnesyl diphosphate synthase: 127452793, 127453818; geranylgeranyl diphosphate synthase, type III: 127411970, 127414390.
(2) Geranyl diphosphate + Isopentenyl diphosphate <=> trans,trans-Farnesyl diphosphate. Geranyl diphosphate + Isopentenyl diphosphate <=> Diphosphate + trans,trans-Farnesyl diphosphate (R02003, EC 2.5.1.10). Catalysed by farnesyl diphosphate synthase: 127452793, 127453818; geranylgeranyl diphosphate synthase, type III: 127411970, 127414390.
(3) trans,trans-Farnesyl diphosphate + Isopentenyl diphosphate <=> Geranylgeranyl diphosphate. trans,trans-Farnesyl diphosphate + Isopentenyl diphosphate <=> Diphosphate + Geranylgeranyl diphosphate (R02061, EC 2.5.1.29). Catalysed by geranylgeranyl diphosphate synthase, type III: 127411970, 127414390.

Ergocalciferol biosynthesis, FPP => ergosterol/ergocalciferol (module M00102, partly present):
(1) trans,trans-Farnesyl diphosphate <=> Presqualene diphosphate. 2 trans,trans-Farnesyl diphosphate <=> Diphosphate + Presqualene diphosphate (R00702, EC 2.5.1.21). Catalysed by farnesyl-diphosphate farnesyltransferase: 127409683, 127416322.
(2) Presqualene diphosphate <=> Squalene. Presqualene diphosphate + NADPH + H+ <=> Diphosphate + Squalene + NADP+ (R02872, EC 2.5.1.21). Catalysed by farnesyl-diphosphate farnesyltransferase: 127409683, 127416322.
(3) Squalene <=> (S)-2,3-Epoxysqualene. Squalene + Oxygen + [Reduced NADPH---hemoprotein reductase] <=> (S)-2,3-Epoxysqualene + [Oxidized NADPH---hemoprotein reductase] + H2O (R02874, EC 1.14.14.17). Catalysed by squalene monooxygenase: 127454463.
(4) (S)-2,3-Epoxysqualene <=> Lanosterol (R03199, EC 5.4.99.7). Catalysed by lanosterol synthase: lss (127448494).
(5) Lanosterol <=> 4,4-Dimethyl-5alpha-cholesta-8,14,24-trien-3beta-ol. Lanosterol + 3 [Reduced NADPH---hemoprotein reductase] + 3 Oxygen <=> 4,4-Dimethyl-5alpha-cholesta-8,14,24-trien-3beta-ol + Formate + 3 [Oxidized NADPH---hemoprotein reductase] + 4 H2O (R05640, EC 1.14.14.154). Catalysed by sterol 14alpha-demethylase: 127425565.
(6) 4,4-Dimethyl-5alpha-cholesta-8,14,24-trien-3beta-ol <=> 14-Demethyllanosterol. 14-Demethyllanosterol + NADP+ <=> 4,4-Dimethyl-5alpha-cholesta-8,14,24-trien-3beta-ol + NADPH + H+ (R05639, EC 1.3.1.70). Catalysed by Delta14-sterol reductase: 127432886; Delta14-sterol reductase (lamin-B receptor): lbr (127410185), 127415709.
(7) 14-Demethyllanosterol <=> 4alpha-Methylzymosterol-4-carboxylate. 14-Demethyllanosterol + 6 Ferrocytochrome b5 + 3 Oxygen + 6 H+ <=> 4alpha-Methylzymosterol-4-carboxylate + 6 Ferricytochrome b5 + 4 H2O (R07509, EC 1.14.18.9). Catalysed by methylsterol monooxygenase: msmo1 (127444343), 127444499.
(8) 4alpha-Methylzymosterol-4-carboxylate <=> 3-Keto-4-methylzymosterol. Reaction R07494. No gene is listed for this step.
(9) 3-Keto-4-methylzymosterol <=> 4alpha-Methylzymosterol. 3-Keto-4-methylzymosterol + NADPH + H+ <=> 4alpha-Methylzymosterol + NADP+ (R07495, EC 1.1.1.270). Catalysed by 17beta-estradiol 17-dehydrogenase / 3beta-hydroxysteroid 3-dehydrogenase: 127445644.
(10) 4alpha-Methylzymosterol <=> 4alpha-Carboxy-5alpha-cholesta-8,24-dien-3beta-ol. 4alpha-Methylzymosterol + 6 Ferrocytochrome b5 + 3 Oxygen + 6 H+ <=> 4alpha-Carboxy-5alpha-cholesta-8,24-dien-3beta-ol + 6 Ferricytochrome b5 + 4 H2O (R12403, EC 1.14.18.9). Catalysed by methylsterol monooxygenase: msmo1, 127444499.
(11) 4alpha-Carboxy-5alpha-cholesta-8,24-dien-3beta-ol <=> Zymosterone. Reaction R12404. No gene is listed for this step.
(12) Zymosterone <=> Zymosterol. Zymosterone + NADPH + H+ <=> Zymosterol + NADP+ (R12405, EC 1.1.1.270). Catalysed by 17beta-estradiol 17-dehydrogenase / 3beta-hydroxysteroid 3-dehydrogenase: 127445644.
(13) Zymosterol <=> Fecosterol. Reaction R04427. No gene is listed for this step.
(14) Fecosterol => Episterol. Reaction R07497. No gene is listed for this step.
(15) Episterol <=> 5-Dehydroepisterol. Episterol + 2 Ferrocytochrome b5 + Oxygen + 2 H+ <=> 5-Dehydroepisterol + 2 Ferricytochrome b5 + 2 H2O (R07491, EC 1.14.19.20). Catalysed by Delta7-sterol 5-desaturase: 127429392, 127430624.
(16) 5-Dehydroepisterol <=> Ergosta-5,7,22,24(28)-tetraen-3beta-ol. Reaction R07506. No gene is listed for this step.
(17) Ergosta-5,7,22,24(28)-tetraen-3beta-ol <=> Ergosterol. Reaction R05641. No gene is listed for this step.
(18) Ergosterol => Vitamin D2. Ergosterol + hn <=> Vitamin D2 (R03677). Non-enzymatic.

Photorespiration (module M00532, partly present):
(1) D-Ribulose 1,5-bisphosphate <=> 2-Phosphoglycolate + 3-Phospho-D-glycerate. Reaction R03140. No gene is listed for this step.
(2) 2-Phosphoglycolate <=> Glycolate. 2-Phosphoglycolate + H2O <=> Glycolate + Orthophosphate (R01334, EC 3.1.3.18). Catalysed by phosphoglycolate phosphatase: 127423103, 127427061.
(3) Glycolate + Oxygen <=> Glyoxylate + Hydrogen peroxide (R00475, EC 1.1.3.15). Catalysed by (S)-2-hydroxy-acid oxidase: 127410737, 127447225, 127448583, 127455231.
(4) Hydrogen peroxide <=> Oxygen. 2 Hydrogen peroxide <=> Oxygen + 2 H2O (R00009, EC 1.11.1.6). Catalysed by catalase: cat (127435858).
(5) From the product of step 3: Glyoxylate + L-Glutamate <=> 2-Oxoglutarate + Glycine. Glycine + 2-Oxoglutarate <=> Glyoxylate + L-Glutamate (R00372, EC 2.6.1.44). Catalysed by alanine-glyoxylate transaminase / (R)-3-amino-2-methylpropionate-pyruvate transaminase: 127428452, agxt2 (127430776); alanine-glyoxylate transaminase / serine-glyoxylate transaminase / serine-pyruvate transaminase: agxtb (127441308), agxta (127445732).
- Alternative to step 5: Glyoxylate => Glycine. L-Alanine + Glyoxylate <=> Pyruvate + Glycine (R00369, EC 2.6.1.44). Catalysed by alanine-glyoxylate transaminase / (R)-3-amino-2-methylpropionate-pyruvate transaminase: 127428452, agxt2; alanine-glyoxylate transaminase / serine-glyoxylate transaminase / serine-pyruvate transaminase: agxtb, agxta.
(6) Glycine <=> L-Serine. 5,10-Methylenetetrahydrofolate + Glycine + H2O <=> Tetrahydrofolate + L-Serine (R00945, EC 2.1.2.1). Catalysed by glycine hydroxymethyltransferase: shmt2 (127445780), 127450141, 127451681.
(7) L-Serine + Glyoxylate <=> Hydroxypyruvate + Glycine (R00588, EC 2.6.1.45). Catalysed by alanine-glyoxylate transaminase / serine-glyoxylate transaminase / serine-pyruvate transaminase: agxtb, agxta.
(8) Hydroxypyruvate <=> D-Glycerate. D-Glycerate + NAD+ <=> Hydroxypyruvate + NADH + H+ (R01388, EC 1.1.1.81). Catalysed by glyoxylate/hydroxypyruvate reductase: grhpra (127413287), 127418243, 127444381, 127444693. Alternatively: D-Glycerate + NADP+ <=> Hydroxypyruvate + NADPH + H+ (R01392, EC 1.1.1.79, 1.1.1.81). Catalysed by glyoxylate/hydroxypyruvate reductase: grhpra, 127418243, 127444381, 127444693.
(9) D-Glycerate <=> 3-Phospho-D-glycerate. Reaction R01514. No gene is listed for this step.
(10) From the product of step 7: Glycine <=> Ammonia. Glycine + Tetrahydrofolate + NAD+ <=> 5,10-Methylenetetrahydrofolate + Ammonia + CO2 + NADH + H+ (R01221, EC 1.4.1.27). Catalysed by glycine cleavage system P protein (glycine dehydrogenase): 127424104, 127439798; dihydrolipoyl dehydrogenase: 127436342, 127437741; glycine cleavage system T protein (aminomethyltransferase): amt (127414811); glycine cleavage system H protein: 127412809, gcsha (127416939), 127439733, 127456447.

Ornithine-ammonia cycle (module M00978, partly present):
(1) Ammonia <=> L-Glutamine. ATP + L-Glutamate + Ammonia <=> ADP + Orthophosphate + L-Glutamine (R00253, EC 6.3.1.2). Catalysed by glutamine synthetase: 127428604, 127428605, 127430602, glula (127441408), 127442576, 127446595, 127448712.
(2) L-Glutamine <=> Carbamoyl phosphate. 2 ATP + L-Glutamine + HCO3- + H2O <=> 2 ADP + Orthophosphate + L-Glutamate + Carbamoyl phosphate (R00575, EC 6.3.5.5). Catalysed by carbamoyl-phosphate synthase / aspartate carbamoyltransferase / dihydroorotase: 127410052, 127415950.
(3) Carbamoyl phosphate <=> L-Citrulline. Carbamoyl phosphate + L-Ornithine <=> Orthophosphate + L-Citrulline (R01398, EC 2.1.3.3). Catalysed by ornithine carbamoyltransferase: otc (127447663), 127448096.
(4) L-Citrulline <=> N-(L-Arginino)succinate. ATP + L-Citrulline + L-Aspartate <=> AMP + Diphosphate + N-(L-Arginino)succinate (R01954, EC 6.3.4.5). Catalysed by argininosuccinate synthase: 127423495, 127440033.
(5) N-(L-Arginino)succinate <=> L-Arginine. N-(L-Arginino)succinate <=> Fumarate + L-Arginine (R01086, EC 4.3.2.1). Catalysed by argininosuccinate lyase: 127431114.
(6) L-Arginine <=> CO2 + Ammonia. Reaction R13308. No gene is listed for this step.

Glyoxylate cycle (module M00012, partly present):
(1) Acetyl-CoA + Oxaloacetate <=> Citrate. Citrate + CoA <=> Acetyl-CoA + H2O + Oxaloacetate (R00351, EC 2.3.3.1). Catalysed by citrate synthase: 127419305, cs (127419912).
(2) Citrate <=> cis-Aconitate. Citrate <=> cis-Aconitate + H2O (R01325, EC 4.2.1.3). Catalysed by aconitate hydratase: 127423324, aco2 (127427243), 127447314, 127450821.
(3) cis-Aconitate <=> Isocitrate. Isocitrate <=> cis-Aconitate + H2O (R01900, EC 4.2.1.3). Catalysed by aconitate hydratase: 127423324, aco2, 127447314, 127450821.
(4) Isocitrate <=> Glyoxylate. Reaction R00479. No gene is listed for this step.
(5) Acetyl-CoA + Glyoxylate => (S)-Malate. Reaction R00472 or R00473 then R10612. No gene is listed for this step.
(6) (S)-Malate <=> Oxaloacetate. (S)-Malate + NAD+ <=> Oxaloacetate + NADH + H+ (R00342, EC 1.1.1.37). Catalysed by malate dehydrogenase: mdh1ab (127410668), 127444059, 127445258, 127454818; malate dehydrogenase: 127432930, mdh2 (127433934).

Further reactions:
- Obtusifoliol <=> 4alpha-Methyl-5alpha-ergosta-8,14,24(28)-trien-3beta-ol. Obtusifoliol + 3 [Reduced NADPH---hemoprotein reductase] + 3 Oxygen <=> 4alpha-Methyl-5alpha-ergosta-8,14,24(28)-trien-3beta-ol + Formate + 3 [Oxidized NADPH---hemoprotein reductase] + 4 H2O (R05731, EC 1.14.14.154). Catalysed by sterol 14alpha-demethylase: 127425565.
- 4alpha-Methyl-5alpha-ergosta-8,14,24(28)-trien-3beta-ol <=> 4alpha-Methylfecosterol. 4alpha-Methyl-5alpha-ergosta-8,14,24(28)-trien-3beta-ol + NADPH + H+ <=> 4alpha-Methylfecosterol + NADP+ (R07483, EC 1.3.1.70). Catalysed by Delta14-sterol reductase: 127432886.
- 4alpha-Methylfecosterol <=> 24-Methylenelophenol (R07484, EC 5.3.3.5). Catalysed by cholestenol Delta-isomerase: ebp (127418503).
- Delta7-Avenasterol <=> 5-Dehydroavenasterol. Delta7-Avenasterol + 2 Ferrocytochrome b5 + Oxygen + 2 H+ <=> 5-Dehydroavenasterol + 2 Ferricytochrome b5 + 2 H2O (R07486, EC 1.14.19.20). Catalysed by Delta7-sterol 5-desaturase: 127429392, 127430624.
- 5-Dehydroavenasterol <=> Isofucosterol (R07487, EC 1.3.1.21). Catalysed by 7-dehydrocholesterol reductase: dhcr7 (127414967), 127440584.
- Isofucosterol <=> beta-Sitosterol. Isofucosterol + NADPH + H+ <=> beta-Sitosterol + NADP+ (R07488, EC 1.3.1.-). Catalysed by Delta24-sterol reductase: 127410387, dhcr24 (127415725).
- 5-Dehydroepisterol <=> 24-Methylenecholesterol (R07492, EC 1.3.1.21). Catalysed by 7-dehydrocholesterol reductase: dhcr7, 127440584.
- 24-Methylenecholesterol <=> Campesterol. 24-Methylenecholesterol + NADPH + H+ <=> Campesterol + NADP+ (R07493, EC 1.3.1.-). Catalysed by Delta24-sterol reductase: 127410387, dhcr24.
- OPC8-CoA <=> trans-2-Enoyl-OPC8-CoA. OPC8-CoA + FAD <=> trans-2-Enoyl-OPC8-CoA + FADH2 (R07888, EC 1.3.3.6). Catalysed by acyl-CoA oxidase: 127411722, acox3 (127440102), acox1 (127449005).
- 3-Oxo-OPC8-CoA <=> OPC6-CoA. OPC6-CoA + Acetyl-CoA <=> CoA + 3-Oxo-OPC8-CoA (R07891, EC 2.3.1.16). Catalysed by acetyl-CoA acyltransferase 1: acaa1.
- OPC6-CoA <=> trans-2-Enoyl-OPC6-CoA. OPC6-CoA + FAD <=> trans-2-Enoyl-OPC6-CoA + FADH2 (R07892, EC 1.3.3.6). Catalysed by acyl-CoA oxidase: 127411722, acox3, acox1.
- 3-Oxo-OPC6-CoA <=> OPC4-CoA. OPC4-CoA + Acetyl-CoA <=> CoA + 3-Oxo-OPC6-CoA (R07895, EC 2.3.1.16). Catalysed by acetyl-CoA acyltransferase 1: acaa1.
- OPC4-CoA <=> trans-2-Enoyl-OPC4-CoA. OPC4-CoA + FAD <=> trans-2-Enoyl-OPC4-CoA + FADH2 (R07896, EC 1.3.3.6). Catalysed by acyl-CoA oxidase: 127411722, acox3, acox1.
- 3-Oxo-OPC4-CoA <=> (+)-7-Isojasmonic acid CoA. (+)-7-Isojasmonic acid CoA + Acetyl-CoA <=> CoA + 3-Oxo-OPC4-CoA (R07899, EC 2.3.1.16). Catalysed by acetyl-CoA acyltransferase 1: acaa1.
- 3-Methyl-2-oxobutanoic acid <=> L-Valine. L-Valine + 2-Oxoglutarate <=> 3-Methyl-2-oxobutanoic acid + L-Glutamate (R01214, EC 2.6.1.42). Catalysed by branched-chain amino acid aminotransferase: 127435468, bcat1 (127436940), bcat2 (127451910).
- (S)-3-Methyl-2-oxopentanoic acid <=> L-Isoleucine. L-Isoleucine + 2-Oxoglutarate <=> (S)-3-Methyl-2-oxopentanoic acid + L-Glutamate (R02199, EC 2.6.1.42). Catalysed by branched-chain amino acid aminotransferase: 127435468, bcat1, bcat2.
- L-Histidinol phosphate <=> L-Histidinol. L-Histidinol phosphate + H2O <=> L-Histidinol + Orthophosphate (R03013, EC 3.1.3.15). Catalysed by histidinol-phosphatase: 127410775.
- L-Glutamate <=> L-Glutamyl-tRNA(Glu). tRNA(Glu) + L-Glutamate + ATP <=> L-Glutamyl-tRNA(Glu) + Diphosphate + AMP (R05578, EC 6.1.1.17). Catalysed by glutamyl-tRNA synthetase: ears2 (127444861); bifunctional glutamyl/prolyl-tRNA synthetase: 127411296, 127455075.
- alpha-D-Sedoheptulopyranose 7-phosphate <=> 2-epi-5-epi-Valiolone. alpha-D-Sedoheptulopyranose 7-phosphate <=> 2-epi-5-epi-Valiolone + Orthophosphate (R10937, EC 4.2.3.152). Catalysed by 2-epi-5-epi-valiolone synthase: 127445879, 127449114.
- Riboflavin <=> FMN. ATP + Riboflavin <=> ADP + FMN (R00549, EC 2.7.1.26). Catalysed by riboflavin kinase: 127415205, 127424322.
- FMN <=> FAD. ATP + FMN <=> Diphosphate + FAD (R00161, EC 2.7.7.2). Catalysed by FAD synthetase: 127452903, 127453843.
- 4-Hydroxybenzoate + all-trans-Polyprenyl diphosphate <=> 4-Hydroxy-3-polyprenylbenzoate. all-trans-Polyprenyl diphosphate + 4-Hydroxybenzoate <=> 4-Hydroxy-3-polyprenylbenzoate + Diphosphate (R05000, EC 2.5.1.39). Catalysed by 4-hydroxybenzoate polyprenyltransferase: coq2 (127424112).
- 2-Methoxy-6-all-trans-polyprenyl-1,4-benzoquinol <=> 5-Methoxy-2-methyl-3-(all-trans-polyprenyl)benzene-1,4-diol. S-Adenosyl-L-methionine + 2-Methoxy-6-all-trans-polyprenyl-1,4-benzoquinol <=> S-Adenosyl-L-homocysteine + 5-Methoxy-2-methyl-3-(all-trans-polyprenyl)benzene-1,4-diol (R09737, EC 2.1.1.201). Catalysed by 2-methoxy-6-polyprenyl-1,4-benzoquinol methylase: 127425434, 127439588.
- D-Fructose 6-phosphate <=> D-Mannose 6-phosphate. D-Mannose 6-phosphate <=> D-Fructose 6-phosphate (R00772, EC 5.3.1.8). Catalysed by mannose-6-phosphate isomerase: 127436070, 127437651.
- D-Mannose 6-phosphate <=> D-Mannose 1-phosphate (R01818, EC 5.4.2.8). Catalysed by phosphomannomutase: pmm2 (127444459), 127449893, 127451295.
- D-Mannose 1-phosphate <=> GDP-mannose. GTP + D-Mannose 1-phosphate <=> Diphosphate + GDP-mannose (R00885, EC 2.7.7.13). Catalysed by mannose-1-phosphate guanylyltransferase: gmppb (127438718), gmppab (127445849), gmppaa (127447194), 127448860.
- L-Galactose <=> L-Galactono-1,4-lactone. L-Galactose + NAD+ <=> L-Galactono-1,4-lactone + NADH + H+ (R07675, EC 1.1.1.122). Catalysed by D-threo-aldose 1-dehydrogenase: hsd17b14 (127451916).
- L-Methionine <=> S-Adenosyl-L-methionine. Orthophosphate + Diphosphate + S-Adenosyl-L-methionine <=> ATP + L-Methionine + H2O (R00177, EC 2.5.1.6). Catalysed by S-adenosylmethionine synthetase: 127412481, 127413656, 127426759, mat2b (127429041), mat2aa (127432762), 127433552, mat2al (127434008), 127437290.
- L-Tryptophan <=> Tryptamine. L-Tryptophan <=> Tryptamine + CO2 (R00685, EC 4.1.1.105, 4.1.1.28). Catalysed by aromatic-L-amino-acid/L-tryptophan decarboxylase: 127452567, ddc (127453616).
- Amylose <=> Starch (R02110, EC 2.4.1.18). Catalysed by 1,4-alpha-glucan branching enzyme: 127421889, 127430022, 127432841.
- L-Aspartate <=> beta-Alanine. L-Aspartate <=> beta-Alanine + CO2 (R00489, EC 4.1.1.11, 4.1.1.15). Catalysed by glutamate decarboxylase: 127431853, 127434244, 127440463, 127442365, gad1b (127446185), 127446837, 127448067, 127448675; sulfinoalanine decarboxylase / aspartate 1-decarboxylase: 127419093, 127420427.
- dTDP-glucose <=> dTDP-4-oxo-6-deoxy-D-glucose. dTDP-glucose <=> dTDP-4-oxo-6-deoxy-D-glucose + H2O (R06513, EC 4.2.1.46). Catalysed by dTDP-glucose 4,6-dehydratase: 127445791, 127449588.
- Phenylpyruvate <=> L-Phenylalanine. L-Phenylalanine + 2-Oxoglutarate <=> Phenylpyruvate + L-Glutamate (R00694, EC 2.6.1.1, 2.6.1.5). Catalysed by tyrosine aminotransferase: 127417269, 127455909; aspartate aminotransferase, cytoplasmic: 127412252, 127413726, got1l1 (127424310); aspartate aminotransferase, mitochondrial: 127417169, 127446492, got2b (127449545), 127455978.
- 24-Methylenecholesterol <=> 24-epi-Campesterol. 24-Methylenecholesterol + NADPH + H+ <=> 24-epi-Campesterol + NADP+ (R11096, EC 1.3.1.-). Catalysed by Delta24-sterol reductase: 127410387, dhcr24.
- trans,trans-Farnesyl diphosphate <=> ditrans,polycis-Polyprenyl diphosphate. trans,trans-Farnesyl diphosphate + n Isopentenyl diphosphate <=> ditrans,polycis-Polyprenyl diphosphate + n Diphosphate (R05556, EC 2.5.1.87). Catalysed by ditrans,polycis-polyprenyl diphosphate synthase: 127453189, 127454307; dehydrodolichyl diphosphate syntase complex subunit NUS1: 127410260, 127416070.
- trans,trans-Farnesyl diphosphate <=> all-trans-Decaprenyl diphosphate. trans,trans-Farnesyl diphosphate + 7 Isopentenyl diphosphate <=> all-trans-Decaprenyl diphosphate + 7 Diphosphate (R09249, EC 2.5.1.91). Catalysed by decaprenyl-diphosphate synthase subunit 1: 127432031, 127434680; decaprenyl-diphosphate synthase subunit 2: pdss2 (127412517).
- trans,trans-Farnesyl diphosphate <=> S-Farnesyl protein. trans,trans-Farnesyl diphosphate + Protein-cysteine <=> S-Farnesyl protein + Diphosphate (R09844, EC 2.5.1.58). Catalysed by protein farnesyltransferase subunit beta: 127410150, 127416359; protein farnesyltransferase/geranylgeranyltransferase type-1 subunit alpha: 127413328, fnta (127418158).
- S-Farnesyl protein <=> Protein C-terminal S-farnesyl-L-cysteine. S-Farnesyl protein + H2O <=> Protein C-terminal S-farnesyl-L-cysteine + Peptide (R09845, EC 3.4.24.84). Catalysed by STE24 endopeptidase: 127411286, zmpste24 (127454934); intramembrane prenyl-peptidase: rce1a (127415176), 127453067.
- Protein C-terminal S-farnesyl-L-cysteine <=> Protein C-terminal S-farnesyl-L-cysteine methyl ester. S-Adenosyl-L-methionine + Protein C-terminal S-farnesyl-L-cysteine <=> S-Adenosyl-L-homocysteine + Protein C-terminal S-farnesyl-L-cysteine methyl ester (R04496, EC 2.1.1.100). Catalysed by protein-S-isoprenylcysteine O-methyltransferase: 127419478, 127420250.
- Farnesylcysteine <=> 2-trans,6-trans-Farnesal. Farnesylcysteine + Oxygen + H2O <=> 2-trans,6-trans-Farnesal + L-Cysteine + Hydrogen peroxide (R09562, EC 1.8.3.5, 1.8.3.6). Catalysed by prenylcysteine oxidase / farnesylcysteine lyase: 127428837, 127431291, 127432754.
- Lanosterol <=> 4,4-Dimethyl-5alpha-cholesta-8,14,24-trien-3beta-ol. Lanosterol + 6 Reduced ferredoxin + 6 H+ + 3 Oxygen <=> 4,4-Dimethyl-5alpha-cholesta-8,14,24-trien-3beta-ol + Formate + 6 Oxidized ferredoxin + 4 H2O (R12323, EC 1.14.15.36). Catalysed by sterol 14alpha-demethylase: 127425565.
- Zymosterol <=> 5alpha-Cholest-8-en-3beta-ol. Zymosterol + NADPH + H+ <=> 5alpha-Cholest-8-en-3beta-ol + NADP+ (R07498, EC 1.3.1.72). Catalysed by Delta24-sterol reductase: 127410387, dhcr24.
- Acyl-carrier protein + Malonyl-CoA <=> Malonyl-[acyl-carrier protein]. Malonyl-CoA + Acyl-carrier protein <=> CoA + Malonyl-[acyl-carrier protein] (R01626, EC 2.3.1.39). Catalysed by [acyl-carrier-protein] S-malonyltransferase: mcat (127436964).
- Acetyl-CoA + Oxaloacetate <=> Citrate. ATP + Citrate + CoA <=> ADP + Orthophosphate + Acetyl-CoA + Oxaloacetate (R00352, EC 2.3.3.8). Catalysed by ATP citrate (pro-S)-lyase: 127450487, 127451699.
- Acetyl-CoA <=> Malonyl-CoA. ATP + Acetyl-CoA + HCO3- <=> ADP + Orthophosphate + Malonyl-CoA (R00742, EC 6.4.1.2). Catalysed by acetyl-CoA carboxylase / biotin carboxylase 2: 127418333, 127438260; acetyl-CoA carboxylase / biotin carboxylase 1: 127430727, 127437002.
- Acetaldehyde <=> Acetate. Acetaldehyde + NAD+ + H2O <=> Acetate + NADH + H+ (R00710, EC 1.2.1.3). Catalysed by aldehyde dehydrogenase (NAD+): aldh3a2a (127422570), 127429187, aldh3a1 (127429738), 127431038, aldh2.2 (127435818), 127449938, aldh16a1 (127451346); aldehyde dehydrogenase family 9 member A1: 127414608, 127424099, 127441089, aldh9a1b (127442640); aldehyde dehydrogenase family 7 member A1: aldh7a1 (127432454).
- Acetate <=> Acetyl-CoA. ATP + Acetate + CoA <=> AMP + Diphosphate + Acetyl-CoA (R00235, EC 6.2.1.1). Catalysed by acetyl-CoA synthetase: 127410651, 127419103, acss2 (127420374), 127440674, acss2l (127442515), 127455284.
- Propanoyl-CoA + Acetyl-CoA <=> 2-Methylacetoacetyl-CoA. Propanoyl-CoA + Acetyl-CoA <=> CoA + 2-Methylacetoacetyl-CoA (R00927, EC 2.3.1.16). Catalysed by acetyl-CoA acyltransferase 2: acaa2; acetyl-CoA acyltransferase: 127409668, 127415662; acetyl-CoA acyltransferase 1: acaa1.
- cis-beta-D-Glucosyl-2-hydroxycinnamate <=> cis-2-Hydroxycinnamate. cis-beta-D-Glucosyl-2-hydroxycinnamate + H2O <=> cis-2-Hydroxycinnamate + D-Glucose (R04998, EC 3.2.1.21). Catalysed by beta-glucosidase: 127450916.
- Acetaldehyde <=> Acetate. Acetaldehyde + NADP+ + H2O <=> Acetate + NADPH + H+ (R00711, EC 1.2.1.5). Catalysed by aldehyde dehydrogenase (NAD(P)+): 127417034, aldh3b4 (127438643), aldh3b1 (127451780).
- Very-long-chain acyl-CoA + Malonyl-CoA <=> Very-long-chain 3-oxoacyl-CoA. Very-long-chain acyl-CoA + Malonyl-CoA <=> Very-long-chain 3-oxoacyl-CoA + CO2 + CoA (R10825, EC 2.3.1.199). Catalysed by elongation of very long chain fatty acids protein 6: elovl6l (127412158), 127412926, 127414205, elovl6 (127417899); elongation of very long chain fatty acids protein 2: 127432188, 127434106; elongation of very long chain fatty acids protein 5: 127411760, 127413627; elongation of very long chain fatty acids protein 1: 127426013, 127428149, elovl1a (127441409), 127441880; elongation of very long chain fatty acids protein 4: 127415203, 127418818, 127420552, 127424421, elovl8a (127440481), 127452644, 127454416; elongation of very long chain fatty acids protein 7: 127414696, 127424498, 127432611, 127433709.
- Malonyl-CoA <=> Dodecanoyl-[acyl-carrier protein]. Malonyl-CoA + Acetyl-CoA <=> Dodecanoyl-[acyl-carrier protein] (R11671). Catalysed by [acyl-carrier-protein] S-malonyltransferase: mcat.
- 4-Hydroxybenzoate + all-trans-Nonaprenyl diphosphate <=> 3-Nonaprenyl-4-hydroxybenzoate. all-trans-Nonaprenyl diphosphate + 4-Hydroxybenzoate <=> Diphosphate + 3-Nonaprenyl-4-hydroxybenzoate (R07273, EC 2.5.1.39). Catalysed by 4-hydroxybenzoate polyprenyltransferase: coq2.
- (9Z,12Z,15Z)-Octadecatrienoic acid <=> Stearidonic acid. (9Z,12Z,15Z)-Octadecatrienoic acid + Reduced acceptor + Oxygen <=> Stearidonic acid + Acceptor + 2 H2O (R07861, EC 1.14.19.-). Catalysed by acyl-CoA 6-desaturase (Delta-6 desaturase): 127435798, 127437192.
- L-Aspartate <=> Oxaloacetate. L-Aspartate + 2-Oxoglutarate <=> Oxaloacetate + L-Glutamate (R00355, EC 2.6.1.1). Catalysed by aspartate aminotransferase, cytoplasmic: 127412252, 127413726, got1l1; aspartate aminotransferase, mitochondrial: 127417169, 127446492, got2b, 127455978.
- Pyruvate <=> Phosphoenolpyruvate. ATP + Pyruvate <=> ADP + Phosphoenolpyruvate (R00200, EC 2.7.1.40). Catalysed by pyruvate kinase: 127416600, pkmb (127436130), 127437600, pklr (127453130), 127456479.
- Pyruvate <=> Acetyl-CoA. Pyruvate + CoA + NAD+ <=> Acetyl-CoA + CO2 + NADH + H+ (R00209, EC 1.2.1.104). Catalysed by pyruvate dehydrogenase E1 component subunit alpha: 127419899, 127438622; pyruvate dehydrogenase E1 component subunit beta: pdhb (127437956), 127439249; dihydrolipoyl dehydrogenase: 127436342, 127437741; pyruvate dehydrogenase E2 component (dihydrolipoyllysine-residue acetyltransferase): 127428995, 127431369.
- Oxaloacetate <=> Phosphoenolpyruvate. GTP + Oxaloacetate <=> GDP + Phosphoenolpyruvate + CO2 (R00431, EC 4.1.1.32). Catalysed by phosphoenolpyruvate carboxykinase (GTP): 127431425, 127434301, pck1 (127445774).
